Cardiolipin Biosynthesis CL(i-13:0/a-15:0/i-15:0/17:0) (SMP0417675)

Organism: Mus musculus
Category: Metabolite Pathway / Metabolic

Summary:
Cardiolipin (CL) is an important component of the inner mitochondrial membrane where it constitutes about 20% of the total lipid composition. It is essential for the optimal function of numerous enzymes that are involved in mitochondrial energy metabolism (Wikipedia). Cardiolipin biosynthesis occurs mainly in the mitochondria, but there also exists an alternative synthesis route for CDP-diacylglycerol that takes place in the endoplasmic reticulum. This second route may supplement this pathway. All membrane-localized enzymes are coloured dark green in the image. First, dihydroxyacetone phosphate (or glycerone phosphate) from glycolysis is used by the cytosolic enzyme glycerol-3-phosphate dehydrogenase [NAD(+)] to synthesize sn-glycerol 3-phosphate. Second, the mitochondrial outer membrane enzyme glycerol-3-phosphate acyltransferase esterifies an acyl-group to the sn-1 position of sn-glycerol 3-phosphate to form 1-acyl-sn-glycerol 3-phosphate (lysophosphatidic acid or LPA). Third, the enzyme 1-acyl-sn-glycerol-3-phosphate acyltransferase converts LPA into phosphatidic acid (PA or 1,2-diacyl-sn-glycerol 3-phosphate) by esterifying an acyl-group to the sn-2 position of the glycerol backbone. PA is then transferred to the inner mitochondrial membrane to continue cardiolipin synthesis. Fourth, magnesium-dependent phosphatidate cytidylyltransferase catalyzes the conversion of PA into CDP-diacylglycerol. Fifth, CDP-diacylglycerol--glycerol-3-phosphate 3-phosphatidyltransferase synthesizes phosphatidylglycerophosphate (PGP). Sixth, phosphatidylglycerophosphatase and protein-tyrosine phosphatase dephosphorylates PGP to form phosphatidylglycerol (PG). Last, cardiolipin synthase catalyzes the synthesis of cardiolipin by transferring a phosphatidyl group from a second CDP-diacylglycerol to PG. It requires a divalent metal cation cofactor.

Proteins:
Glycerol-3-phosphate dehydrogenase [NAD(+)], cytoplasmic (Gpd1, P13707); Glycerol-3-phosphate dehydrogenase [NAD(+)], cytoplasmic (Gpd1, Q5DTS5); 1-Acyl-sn-glycerol-3-phosphate acyltransferase epsilon (Agpat5, Q9D1E8); 1-acyl-sn-glycerol-3-phosphate acyltransferase epsilon (Agpat5, Q8CGN6); Phosphatidate cytidylyltransferase 2 (Cds2, Q99L43); Phosphatidate cytidylyltransferase 2 (Cds2, Q6NSU1); CDP-diacylglycerol--glycerol-3-phosphate 3-phosphatidyltransferase, mitochondrial (Pgs1, Q8BHF7); CDP-diacylglycerol--glycerol-3-phosphate 3-phosphatidyltransferase, mitochondrial (Pgs1, Q8R4R7); Phosphatidylglycerophosphatase and protein-tyrosine phosphatase 1 (Ptpmt1, Q66GT5); Phosphatidylglycerophosphatase and protein-tyrosine phosphatase 1 (Ptpmt1, Q9D622); Glycerol-3-phosphate acyltransferase; Cardiolipin synthase

Genes in the diagram:
Gpam, Crls1

Metabolites:
Anteisopentadecanoyl-CoA; CDP-DG(i-13:0/a-15:0); Coenzyme A; Cytidine monophosphate; Cytidine triphosphate; Dihydroxyacetone phosphate; Glycerol 3-phosphate; Hydrogen Ion; Isotridecanoyl-CoA; LysoPA(i-13:0/0:0); NAD; NADH; PA(i-13:0/a-15:0); PG(16:0/16:0); PGP(i-13:0/a-15:0); Phosphate; Pyrophosphate; Water

Reactions among these elements:
1. Dihydroxyacetone phosphate + NADH => Glycerol 3-phosphate + NAD; catalyst: Glycerol-3-phosphate dehydrogenase [NAD(+)], cytoplasmic (Gpd1)
2. Isotridecanoyl-CoA + Glycerol 3-phosphate => Coenzyme A + LysoPA(i-13:0/0:0); catalyst: Glycerol-3-phosphate acyltransferase
3. LysoPA(i-13:0/0:0) + Anteisopentadecanoyl-CoA => PA(i-13:0/a-15:0) + Coenzyme A; catalyst: 1-Acyl-sn-glycerol-3-phosphate acyltransferase epsilon
4. Cytidine triphosphate + PA(i-13:0/a-15:0) => Pyrophosphate + CDP-DG(i-13:0/a-15:0); catalyst: Phosphatidate cytidylyltransferase 2
5. CDP-DG(i-13:0/a-15:0) + Glycerol 3-phosphate => PGP(i-13:0/a-15:0) + Cytidine monophosphate; catalyst: CDP-diacylglycerol--glycerol-3-phosphate 3-phosphatidyltransferase, mitochondrial

References:
PMID 3027100, PMID 3755721, PMID 3015943, PMID 1721057, PMID 16682971, PMID 16141072